De Novo Triacylglycerol Biosynthesis TG(a-25:0/a-13:0/i-24:0) (SMP0110814, PW111857)

Organism: Bos taurus
Category: Metabolic
Propagated by homology from PW040044

Steps
1. NADH + Dihydroxyacetone phosphate + Hydrogen Ion => NAD + Glycerol 3-phosphate; enzyme: Glycerol-3-phosphate dehydrogenase [NAD(+)], cytoplasmic (GPD1)
2. Anteisopentacosanoyl-CoA + Glycerol 3-phosphate => Coenzyme A + LPA(a-25:0/0:0); enzyme: Dihydroxyacetone phosphate acyltransferase (GNPAT)
3. Transport: LPA(a-25:0/0:0) [Mitochondrial Outer Membrane] => LPA(a-25:0/0:0) [Endoplasmic Reticulum Membrane]
4. LPA(a-25:0/0:0) + Anteisotridecanoyl-CoA => Coenzyme A + PA(a-25:0/a-13:0); enzyme: 1-acyl-sn-glycerol-3-phosphate acyltransferase alpha (AGPAT1)
5. PA(a-25:0/a-13:0) + Water => DG(a-25:0/a-13:0/0:0) + Phosphate; enzyme: Lipin 1 (LPIN1)
6. Isotetracosanoyl-CoA + DG(a-25:0/a-13:0/0:0) => Coenzyme A + TG(a-25:0/a-13:0/i-24:0); enzyme: Diacylglycerol O-acyltransferase 1 (DGAT1)

Linked pathways
Glycolysis via Dihydroxyacetone phosphate

Proteins
Glycerol-3-phosphate dehydrogenase [NAD(+)], cytoplasmic (GPD1, Q5EA88); Dihydroxyacetone phosphate acyltransferase (GNPAT, A4IF87); Lipin 1 (LPIN1, E1BPE8); Diacylglycerol O-acyltransferase 1 (DGAT1, Q8MK44); 1-acyl-sn-glycerol-3-phosphate acyltransferase alpha (AGPAT1, Q95JH2)

Metabolites
Anteisopentacosanoyl-CoA; Anteisotridecanoyl-CoA; Coenzyme A; DG(a-25:0/a-13:0/0:0); Dihydroxyacetone phosphate; Glycerol 3-phosphate; Hydrogen Ion; Isotetracosanoyl-CoA; LPA(a-25:0/0:0); NAD; NADH; PA(a-25:0/a-13:0); Phosphate; TG(a-25:0/a-13:0/i-24:0); Water

Summary
A triglyceride (TG, triacylglycerol, TAG, or triacylglyceride) is an ester derived from glycerol and three fatty acids. Triglycerides are the main constituents of body fat in humans and other animals, as well as vegetable fat. They are also present in the blood to enable the bidirectional transference of adipose fat and blood glucose from the liver, and are a major component of human skin oils (Wikipedia). De novo biosynthesis of triglycerides is also known as the phosphatidic acid pathway, and it is mainly associated with the liver and adipose tissue. All membrane-localized enzymes are coloured dark green in the image. First, dihydroxyacetone phosphate (or glycerone phosphate) from glycolysis is used by the cytosolic enzyme glycerol-3-phosphate dehydrogenase [NAD(+)] to synthesize sn-glycerol 3-phosphate. Second, the mitochondrial outer membrane enzyme glycerol-3-phosphate acyltransferase esterifies an acyl-group to the sn-1 position of sn-glycerol 3-phosphate to form 1-acyl-sn-glycerol 3-phosphate (lysophosphatidic acid or LPA). The next three steps are localized to the endoplasmic reticulum membrane. The enzyme 1-acyl-sn-glycerol-3-phosphate acyltransferase converts LPA into phosphatidic acid (1,2-diacyl-sn-glycerol 3-phosphate) by esterifying an acyl-group to the sn-2 position of the glycerol backbone. Next, magnesium-dependent phosphatidate phosphatase catalyzes the conversion of phosphatidic acid into diacylglycerol. Last, the enzyme diacylglycerol O-acyltransferase synthesizes triacylglycerol from diacylglycerol and a fatty acyl-CoA.

References
PMID 8944226